arsenic detoxification (mammals) in an organism or community that the file does not name
Subsystem of 180_genome (pavan-kumar-s/community_modelling), a genome-scale metabolic model of an organism or community that the file does not name. It holds 11 reactions and 2 genes.

1. Adenosine:phosphate alpha-D-ribosyltransferase, EC 2.4.2.1
   Phosphate + Adenosine <=> Adenine + Ribose 1-phosphate  (cytosol)
   Genes: NODE_1_375956_376750

2. Deoxyadenosine:orthophosphate ribosyltransferase, EC 2.4.2.1
   Phosphate + Deoxyadenosine <=> Adenine + deoxyribose-1-phosphate  (cytosol)
   Genes: NODE_1_375956_376750

3. Deoxyguanosine:orthophosphate ribosyltransferase, EC 2.4.2.2, 2.4.2.4
   Phosphate + Deoxyguanosine <=> Guanine + deoxyribose-1-phosphate  (cytosol)
   Genes: NODE_1_1370385_1369132 or NODE_1_375956_376750

4. guanosine:phosphate alpha-D-ribosyltransferase, EC 2.4.2.1
   Phosphate + Guanosine <=> Ribose 1-phosphate + Guanine  (cytosol)
   Genes: NODE_1_375956_376750

5. inosine:phosphate alpha-D-ribosyltransferase, EC 2.4.2.1
   Phosphate + Inosine <=> Ribose 1-phosphate + HYXN  (cytosol)
   Genes: NODE_1_375956_376750

6. Deoxyinosine:orthophosphate ribosyltransferase, EC 2.4.2.2, 2.4.2.4
   Phosphate + Deoxyinosine <=> deoxyribose-1-phosphate + HYXN  (cytosol)
   Genes: NODE_1_1370385_1369132 or NODE_1_375956_376750

7. deoxyuridine:orthophosphate 2-deoxy-D-ribosyltransferase, EC 2.4.2.2, 2.4.2.4
   Phosphate + Deoxyuridine <=> Uracil + deoxyribose-1-phosphate  (cytosol)
   Genes: NODE_1_1370385_1369132 or NODE_1_375956_376750

8. purine-nucleoside:phosphate ribosyltransferase, EC 2.4.2.1
   Phosphate + Nebularine <=> Ribose 1-phosphate + Purine  (cytosol)
   Genes: NODE_1_375956_376750

9. N-Ribosylnicotinamide:orthophosphate ribosyltransferase, EC 2.4.2.1
   Phosphate + N-Ribosylnicotinamide => H+ + Ribose 1-phosphate + Nicotinamide  (cytosol)
   Genes: NODE_1_375956_376750

10. Nicotinate D-ribonucleoside:orthophosphate ribosyltransferase, EC 2.4.2.1
   Phosphate + Nicotinate D-ribonucleoside => H+ + Ribose 1-phosphate + Niacin  (cytosol)
   Genes: NODE_1_375956_376750

11. Xanthosine:orthophosphate ribosyltransferase, EC 2.4.2.1
   Phosphate + Xanthosine => Ribose 1-phosphate + XAN  (cytosol)
   Genes: NODE_1_375956_376750